AGORA2 Staphylococcus aureus subsp aureus 65 1322: Phenylalanine metabolism
Organism: Staphylococcus aureus subsp aureus 65 1322
11 reactions and 11 genes.

reaction | equation | compartment | EC | gene rule | PMID
3-deoxy-D-arabino-heptulosonate 7-phosphate synthetase | D-Erythrose 4-phosphate + H2O + Phosphoenolpyruvate → 2-Dehydro-3-deoxy-D-arabino-heptonate 7-phosphate + phosphate | cytosol | 4.1.2.15 | unknown gene and SABG_RS17215 and unknown gene | -
3-dehydroquinate synthase | 2-Dehydro-3-deoxy-D-arabino-heptonate 7-phosphate → 3-Dehydroquinate + phosphate | cytosol | 4.2.3.4 | SABG_RS15615 | -
3-dehydroquinate dehydratase, irreversible | 3-Dehydroquinate → 3-Dehydroshikimate + H2O | cytosol | 4.2.1.10 | SABG_RS12700 | -
shikimate dehydrogenase | 3-Dehydroshikimate + H+ + NADPH ⇌ NADP+ + Shikimate | cytosol | 1.1.1.25 | SABG_RS16545 | -
shikimate kinase | ATP + Shikimate → ADP + H+ + Shikimate 5-phosphate | cytosol | 2.7.1.71 | 585145.3.1800_1.peg | -
3-phosphoshikimate 1-carboxyvinyltransferase | Phosphoenolpyruvate + Shikimate 5-phosphate ⇌ 5-O-(1-Carboxyvinyl)-3-phosphoshikimate + phosphate | cytosol | 2.5.1.19 | 585145.3.1665_6.peg | -
chorismate synthase | 5-O-(1-Carboxyvinyl)-3-phosphoshikimate → chorismate + phosphate | cytosol | 4.2.3.5 | 585145.3.1667.peg | -
chorismate mutase | chorismate → Prephenate | cytosol | 5.4.99.5 | 585145.3.2000_10.peg | -
L-arogenate:2-oxoglutarate aminotransferase | L-Arogenate + Oxaloacetate ⇌ L-aspartate + Prephenate | cytosol | 2.6.1.57 | 585145.3.1232_17.peg or 585145.3.2496_21.peg | -
prephenate dehydratase | H+ + Prephenate → CO2 + H2O + keto-phenylpyruvate | cytosol | 4.2.1.51 | 585145.3.2474_13.peg | -
Phenylalanine Transaminase | 2-Oxoglutarate + L-phenylalanine ⇌ L-glutamate + keto-phenylpyruvate | cytosol | 2.6.1.1, 2.6.1.42, 2.6.1.5, 2.6.1.57, 2.6.1.58, 2.6.1.9 | 585145.3.1232_17.peg or 585145.3.2496_21.peg | -